One subsystem of 1263052.0 (lanl/friendlyNets), a genome-scale metabolic model of Phocaeicola plebeius CAG:211: 6 reactions and 5 genes.
The model file names no subsystems; reactions are grouped by the subsystem or pathway that their identifiers have in BiGG, VMH, KEGG or MetaCyc, so a group may be only a fragment of its pathway.

1. Propanoyl-CoA:carbon-dioxide ligase (ADP-forming), EC 6.4.1.3
   Propionyl-CoA + ATP + H2CO3 → D-methylmalonyl-CoA + ADP + Phosphate + H+  (cytosol)
   Genes: CCZ87795.1

2. Methylmalonyl-CoA epimerase, EC 5.1.99.1
   L-methylmalonyl-CoA ⇌ D-methylmalonyl-CoA  (cytosol)
   Genes: CCZ88048.1

3. L-Isoleucine:2-oxoglutarate aminotransferase, EC 2.6.1.42
   L-Isoleucine + 2-Oxoglutarate ⇌ 3MOP + L-Glutamate  (cytosol)
   Genes: CCZ88330.1

4. L-Valine:2-oxoglutarate aminotransferase, EC 2.6.1.42, 2.6.1.6
   L-Valine + 2-Oxoglutarate ⇌ L-Glutamate + 3-Methyl-2-oxobutanoate  (cytosol)
   Genes: CCZ88330.1

5. L-Leucine:2-oxoglutarate aminotransferase, EC 2.6.1.42, 2.6.1.6, 2.6.1.67
   2-Oxoglutarate + L-Leucine ⇌ 4MOP + L-Glutamate  (cytosol)
   Genes: CCZ88330.1

6. (R)-Methylmalonyl-CoA CoA-carbonylmutase, EC 5.4.99.2
   L-methylmalonyl-CoA ⇌ Succinyl-CoA  (cytosol)
   Genes: CCZ87200.1 or CCZ87201.1

Genes: CCZ87795.1, CCZ88330.1, CCZ88048.1, CCZ87200.1, CCZ87201.1

Subsystem: Valine, leucine and isoleucine degradation